Glycine, serine, alanine, and threonine metabolism in Escherichia coli TW11681
Subsystem of AGORA2 Escherichia coli TW11681, a genome-scale metabolic model of Escherichia coli TW11681, version 2.01. It holds 21 reactions and 26 genes.

1. Aminoacetone:Oxygen Oxidoreductase (Deaminating) (Flavin-Containing), EC 1.4.3.21, 1.4.3.4, 1.4.3.6
   ammonioacetone + H2O + O2 => Hydrogen peroxide + methylglyoxal + Ammonium  (cytosol)
   Genes: ESG_RS0123885
   Rhea 28189; KEGG R02529; MetaNetX MNXR95149

2. aspartate kinase, irreversible
   L-aspartate + ATP => 4-Phospho-L-aspartate + ADP  (cytosol)
   Genes: 913088.3.2410.peg or 913088.3.4578.peg or 913088.3.964.peg

3. aspartate-semialdehyde dehydrogenase, EC 1.2.1.11
   L-Aspartate 4-semialdehyde + NADP+ + phosphate <=> 4-Phospho-L-aspartate + H+ + NADPH  (cytosol)
   Genes: 913088.3.343_2.peg
   MetaNetX MNXR832

4. choline dehydrogenase, EC 1.1.1.-, 1.1.1.1
   Choline + NAD+ => betaine aldehyde + H+ + NADH  (cytosol)
   Genes: ESG_RS0116450
   Rhea 33054; KEGG R08557; MetaNetX MNXR96697

5. betaine-aldehyde dehydrogenase, EC 1.2.1.8
   betaine aldehyde + H2O + NAD+ => glycine betaine + 2 H+ + NADH  (cytosol)
   Genes: ESG_RS0116445
   Rhea 15308; KEGG R02565; MetaNetX MNXR96237

6. betaine-aldehyde dehydrogenase, EC 1.2.1.8
   betaine aldehyde + H2O + NADP+ => glycine betaine + 2 H+ + NADPH  (cytosol)
   Genes: ESG_RS0116445
   Rhea 30070; KEGG R02566; MetaNetX MNXR96238

7. homoserine dehydrogenase (NADH), EC 1.1.1.3
   L-homoserine + NAD+ <=> L-Aspartate 4-semialdehyde + H+ + NADH  (cytosol)
   Genes: 913088.3.2410_1.peg or 913088.3.4578_1.peg
   MetaNetX MNXR3044

8. homoserine dehydrogenase (NADPH), EC 1.1.1.3
   L-homoserine + NADP+ <=> L-Aspartate 4-semialdehyde + H+ + NADPH  (cytosol)
   Genes: 913088.3.2410.peg or 913088.3.4578.peg
   MetaNetX MNXR3045

9. homoserine kinase, EC 2.7.1.39
   ATP + L-homoserine => ADP + H+ + O-phosphonato-L-homoserine(2-)  (cytosol)
   Genes: 913088.3.2411_6.peg
   Rhea 13988; KEGG R01771; MetaNetX MNXR100737

10. Threonine Synthase, EC 4.2.3.1
   H2O + O-phosphonato-L-homoserine(2-) => phosphate + L-threonine  (cytosol)
   Genes: 913088.3.2412.peg
   KEGG R01466; MetaNetX MNXR104846

11. Threonine aldolase
   L-threonine => Acetaldehyde + Glycine  (cytosol)
   Genes: 913088.3.1495.peg

12. glycine-cleavage complex, EC 1.4.4.2
   Glycine + H+ + Lipoylprotein => S-Aminomethyldihydrolipoylprotein + CO2  (cytosol)
   Genes: ESG_RS0108725
   MetaNetX MNXR55549

13. glycine cleavage complex, EC 2.1.2.10
   S-Aminomethyldihydrolipoylprotein + 5,6,7,8-Tetrahydrofolate => Dihydrolipolprotein + 5,10-Methylenetetrahydrofolate + Ammonium  (cytosol)
   Genes: ESG_RS0108735 and ESG_RS0108730
   MetaNetX MNXR82977

14. glycine-cleavage complex, EC 1.8.1.4
   Dihydrolipolprotein + NAD+ => H+ + Lipoylprotein + NADH  (cytosol)
   Genes: ESG_RS0118125 or (ESG_RS0108730 and ESG_RS0108725) or (unknown gene and ESG_RS0108730 and unknown gene)
   MetaNetX MNXR2572

15. Glycine Hydroxymethyltransferase, Reversible, EC 2.1.2.1
   L-serine + 5,6,7,8-Tetrahydrofolate <=> Glycine + H2O + 5,10-Methylenetetrahydrofolate  (cytosol)
   Genes: 913088.3.1668.peg
   Rhea 15484; KEGG R00945; MetaNetX MNXR100142

16. glycine C-acetyltransferase, EC 2.3.1.29
   Acetyl-CoA + Glycine <=> L-2-amino-3-oxobutanoic acid + CoA  (cytosol)
   Genes: 913088.3.3147_5.peg or 913088.3.3148_5.peg or 913088.3.605_4.peg
   MetaNetX MNXR69171

17. L-threonine dehydrogenase, EC 1.1.1.103
   NAD+ + L-threonine => L-2-amino-3-oxobutanoic acid + H+ + NADH  (cytosol)
   Genes: 913088.3.604.peg
   MetaNetX MNXR69968

18. L-Threonine Deaminase, EC 4.3.1.19
   L-threonine => 2-Oxobutanoate + Ammonium  (cytosol)
   Genes: 913088.3.3436_2.peg or 913088.3.755_3.peg
   KEGG R00996; MetaNetX MNXR104714

19. Phosphoserine Transaminase, EC 2.6.1.52
   3-phosphonatooxypyruvate(3-) + L-glutamate => 2-Oxoglutarate + O-Phospho-L-serine  (cytosol)
   Genes: 913088.3.1533_2.peg
   Rhea 14332; KEGG R04173; MetaNetX MNXR103225

20. Phosphoserine Phosphatase (L-Serine), EC 3.1.3.3
   H2O + O-Phospho-L-serine => phosphate + L-serine  (cytosol)
   Genes: 913088.3.2388_4.peg
   Rhea 21211; KEGG R00582; MetaNetX MNXR103260

21. d_Serine deaminase, EC 4.3.1.18
   D-serine => Ammonium + Pyruvate  (cytosol)
   Genes: ESG_RS0114040
   MetaNetX MNXR84189